Cardiolipin Biosynthesis CL(14:0/16:0/18:1(9Z)/18:1(11Z)) (SMP0008173, PW009031)

Organism: Saccharomyces cerevisiae
Category: Metabolite Pathway / Metabolic

Description:
The biosynthesis of cardiolipin (CL) begins in the endoplasmic reticulum. Glycerone phosphate interacts with an NADPH resulting in the release of NADP and glycerol 3-phosphate. Glycerol 3-phosphate reacts with glycerol-3-phosphate O-acyltransferase resulting in the release of 1-acyl-sn-glycerol 3-phosphate (lysophosphatidic acid or LysoPA). The resulting compound reacts with an acyl-CoA via lysophosphatidate acyltransferase, resulting in the release of a phosphatidic acid (PA or 1,2-diacyl-sn-glycerol 3-phosphate). Phosphatidic acid is transported to the mitochondrial outer membrane. Once in, it gets transported into the mitochondrial inner membrane. The phosphatidic acid reacts with cytidine triphosphate through a phosphatidate cytidyltransferase resulting in the release of a CDP-diacylglycerol (CDP-DG). The resulting compound reacts with a glycerol 3-phosphate through a CDP-diacylglycerol-glycerol-3-phosphate 3-phosphatidyltransferase resulting in the release of cytidine monophosphate and phosphatidylglycerophosphate (PGP). PGP reacts with phosphatidylglycerophosphatase GEP4 resulting in the release of phosphatidylglycerol (PG). PG reacts with a CDP-DG through a cardiolipin synthase resulting in the release of CL and cytidine monophosphate. Cardiolipin remodelling begins with the removal of an acyl chain to form 1-monolysocardiolipin (1-MLCL) via the lipase Cld1p. This is followed by the enzyme Taz1p transferring an acyl chain from a phospholipid (e.g. phosphatidylcholine) to reform cardiolipin.

Reactions:
1. Hydrogen Ion + Glycerone phosphate + NADPH => NADP + Glycerol 3-phosphate
2. (2E)-Hexadecenoyl-CoA + Glycerol 3-phosphate => Coenzyme A + 1-palmitoylglycerol 3-phosphate; enzyme: Glycerol-3-phosphate O-acyltransferase (GPT2, SCT1)
3. Palmityl-CoA + 1-palmitoylglycerol 3-phosphate => Coenzyme A + PA(14:0/16:0); enzyme: oleoyl-CoA: lysophosphatidate acyltransferase (LOA1, ALE1, TGL4, SLC1, TGL5)
4. Transport: PA(14:0/16:0) [Mitochondrial Outer Membrane] => PA(14:0/16:0) [Inner Membrane]; transporter: Ups1/Mdm35p heterodimer (UPS1, MDM35)
5. Transport: PA(14:0/16:0) [Endoplasmic Reticulum] => PA(14:0/16:0) [Mitochondrial Outer Membrane]; transporter: ERMES COMPLEX (MMM1, MDM12, MDM10, MDM34)
6. Cytidine triphosphate + Hydrogen Ion + PA(14:0/16:0) => CDP-DG(14:0/16:0) + Pyrophosphate; enzyme: Phosphatidate cytidylyltransferase (CDS1, TAM41); EC 2.7.7.41
7. CDP-DG(14:0/16:0) + Glycerol 3-phosphate => PGP(14:0/16:0) + Cytidine monophosphate + Hydrogen Ion; enzyme: CDP-diacylglycerol--glycerol-3-phosphate 3-phosphatidyltransferase (PGS1); EC 2.7.8.5
8. PGP(14:0/16:0) + Water => PG(14:0/16:0) + Phosphate; enzyme: Phosphatidylglycerophosphatase GEP4, mitochondrial (GEP4); EC 3.1.3.27
9. CDP-DG(18:1(9Z)/18:1(11Z)) + PG(14:0/16:0) => Cytidine monophosphate + CL(14:0/16:0/18:1(9Z)/18:1(11Z)) + Hydrogen Ion; enzyme: Cardiolipin synthase (CMP-forming) (CRD1); EC 2.7.8.41
10. CL(14:0/16:0/18:1(9Z)/18:1(11Z)) => CL(14:0/16:0/18:1(9Z)/18:1(11Z)) (the change is not specified)
11. CL(14:0/16:0/18:1(9Z)/18:1(11Z)) => 1-MLCL(0:0/16:0/16:0/16:0); enzyme: lipase Cldp1 (CENPK1137D_3078)
12. 1-MLCL(0:0/16:0/16:0/16:0) => 2-MLCL(16:0/16:0/16:0/0:0)
13. 2-MLCL(16:0/16:0/16:0/0:0) => 2-MLCL(16:0/16:0/16:0/0:0) (the change is not specified)
14. 2-MLCL(16:0/16:0/16:0/0:0) => CL(14:0/16:0/18:1(9Z)/18:1(11Z)); enzyme: transacylase Taz1p (CENPK1137D_1833)

Proteins:
Glycerol-3-phosphate O-acyltransferase 2 (GPT2, P36148); Glycerol-3-phosphate O-acyltransferase 1 (SCT1, P32784); acyl-CoA:lyso-phospholipid acyltransferase (ALE1, Q08548); Probable 1-acyl-sn-glycerol-3-phosphate acyltransferase (SLC1, P33333); Lipase 4 (TGL4, P36165); Lysophosphatidic acid:oleoyl-CoA acyltransferase 1 (LOA1, Q06508); Lipase 5 (TGL5, Q12043); CDP-diacylglycerol--glycerol-3-phosphate 3-phosphatidyltransferase (PGS1, P25578); Phosphatidate cytidylyltransferase, mitochondrial (TAM41, P53230); Phosphatidylglycerophosphatase GEP4, mitochondrial (GEP4, P38812); Protein UPS1, mitochondrial (UPS1, Q05776); Mitochondrial distribution and morphology protein 34 (MDM34, P53083); Phosphatidate cytidylyltransferase (CDS1, P38221); Mitochondrial distribution and morphology protein 35 (MDM35, O60200); Maintenance of mitochondrial morphology protein 1 (MMM1, P41800); Mitochondrial distribution and morphology protein 10 (MDM10, P18409); Mitochondrial distribution and morphology protein 12 (MDM12, Q92328); Cardiolipin synthase (CMP-forming) (CRD1, Q07560); lipase Cldp1 (CENPK1137D_3078, N1P9W4); transacylase Taz1p (CENPK1137D_1833, N1NWI7)

Metabolites:
(2E)-Hexadecenoyl-CoA; 1-MLCL(0:0/16:0/16:0/16:0); 1-palmitoylglycerol 3-phosphate; 2-MLCL(16:0/16:0/16:0/0:0); CDP-DG(14:0/16:0); CDP-DG(18:1(9Z)/18:1(11Z)); CL(14:0/16:0/18:1(9Z)/18:1(11Z)); Coenzyme A; Cytidine monophosphate; Cytidine triphosphate; Glycerol 3-phosphate; Glycerone phosphate; Hydrogen Ion; NADP; NADPH; PA(14:0/16:0); PG(14:0/16:0); PGP(14:0/16:0); Palmityl-CoA; Phosphate; Pyrophosphate; Water

References:
PMID 8196651, PMID 7961476, PMID 15210723, PMID 7476212, PMID 8789261, PMID 9169874, PMID 11544256, PMID 8196765, PMID 24374639, PMID 7608137, PMID 1332308, PMID 8972579, PMID 8203164